Nucleotide interconversion in Enterococcus faecium UAA1022
Subsystem of AGORA2 Enterococcus faecium UAA1022, a genome-scale metabolic model of Enterococcus faecium UAA1022, version 2.01. It holds 57 reactions and 31 genes.

1. Adenylate Kinase (ADK1), EC 2.7.4.3
   AMP + ATP <=> 2 ADP  (cytosol)
   Genes: 1158548.3.88_17.peg
   Rhea 12976; KEGG R00127; MetaNetX MNXR95450

2. Adentylate Kinase (GTP) (ADK3), EC 2.7.4.10, 2.7.4.4
   AMP + GTP <=> ADP + GDP  (cytosol)
   Genes: 1158548.3.88_17.peg
   MetaNetX MNXR95452

3. Adenylate Cyclase (ADNCYC), EC 4.6.1.1
   ATP => 3,5-cyclic AMP(1-) + Diphosphate  (cytosol)
   Genes: U9S_RS15015 or U9S_RS15015
   Rhea 15392; KEGG R00089; MetaNetX MNXR95444

4. ADPribose Diphosphatase (ADPRDP), EC 3.6.1.13
   ADPribose + H2O => AMP + 2 H+ + alpha-D-Ribose 5-phosphate  (cytosol)
   Genes: U9S_RS13620
   MetaNetX MNXR95480

5. 3, 5-Bisphosphate Nucleotidase (BPNT), EC 3.1.3.7, 3.1.3.97
   H2O + adenosine 3,5-bismonophosphate(4-) => AMP + phosphate  (cytosol)
   Rhea 10043; KEGG R00188; MetaNetX MNXR96321

6. ATPcytidine 5-Phosphotransferase (CYTDK1), EC 2.7.1.213, 2.7.1.48
   ATP + Cytidine => ADP + CMP + H+  (cytosol)
   Genes: U9S_RS04030
   Rhea 24677; KEGG R00513; MetaNetX MNXR97041

7. cytidine kinase (GTP) (CYTDK2), EC 2.7.1.213, 2.7.1.48
   Cytidine + GTP => CMP + GDP + H+  (cytosol)
   Genes: U9S_RS04030
   Rhea 28165; KEGG R00517; MetaNetX MNXR97042

8. Cytidylate Kinase (CMP) (CYTK1), EC 2.7.4.14, 2.7.4.25
   ATP + CMP <=> ADP + CDP  (cytosol)
   Genes: U9S_RS09385
   Rhea 11603; KEGG R00512; MetaNetX MNXR97047

9. adenylate kinase (CTP) (ADK5)
   AMP + CTP <=> ADP + CDP  (cytosol)
   Genes: 1158548.3.88_17.peg

10. Nucleoside-Diphosphate Kinase (ATP:CDP) (NDPK3), EC 2.7.4.6
   ATP + CDP <=> ADP + CTP  (cytosol)
   Genes: U9S_RS13200
   Rhea 25240; KEGG R00570; MetaNetX MNXR101936

11. ribonucleoside-triphosphate reductase (CTP) (RNTR3), EC 1.17.4.2
   CTP + Reduced thioredoxin => dCTP + H2O + Oxidized thioredoxin  (cytosol)
   Genes: U9S_RS11255
   KEGG R02022; MetaNetX MNXR104076

12. adenylate kinase (dCTP) (ADK8)
   AMP + dCTP <=> ADP + dCDP  (cytosol)
   Genes: 1158548.3.88_17.peg

13. Cytidylate Kinase (dCMP) (CYTK2), EC 2.7.4.13, 2.7.4.14, 2.7.4.25
   ATP + dCMP <=> ADP + dCDP  (cytosol)
   Genes: U9S_RS09385
   Rhea 25097; KEGG R01665; MetaNetX MNXR97053

14. Nucleoside-Diphosphate Kinase (ATP:dCDP) (NDPK7), EC 2.7.4.6
   ATP + dCDP <=> ADP + dCTP  (cytosol)
   Genes: U9S_RS13200
   Rhea 27681; KEGG R02326; MetaNetX MNXR101939

15. Ribonucleoside-Diphosphate Reductase (CDP) (RNDR3), EC 1.17.4.1
   CDP + Reduced thioredoxin => dCDP + H2O + Oxidized thioredoxin  (cytosol)
   Genes: U9S_RS14820 and U9S_RS13110 and U9S_RS14815
   KEGG R02024; MetaNetX MNXR104064

16. Deoxyadenosine Kinase (DADNK), EC 2.7.1.145, 2.7.1.74, 2.7.1.76
   ATP + 2-deoxyadenosine => ADP + dAMP(2-) + H+  (cytosol)
   Genes: (U9S_RS05200 or U9S_RS13240 or U9S_RS04225) and (U9S_RS04225 or U9S_RS13240 or U9S_RS05200)
   Rhea 23455; KEGG R02089; MetaNetX MNXR97079

17. ATP:AMP Phosphotransferase Ec:2.7.4.11 (r0345)
   ATP + dAMP(2-) <=> ADP + dADP  (cytosol)
   Genes: U9S_RS03605
   MetaNetX MNXR68634

18. adenylate kinase (dATP) (ADK7)
   AMP + dATP <=> ADP + dADP  (cytosol)
   Genes: 1158548.3.88_17.peg

19. guanylate kinase (GMPdATP) (GK2), EC 2.7.4.8
   dATP + GMP <=> dADP + GDP  (cytosol)
   Genes: U9S_RS06000 or U9S_RS07880
   MetaNetX MNXR69139

20. Nucleoside-Diphosphate Kinase (ATP:dADP) (NDPK8), EC 2.7.4.6
   ATP + dADP <=> ADP + dATP  (cytosol)
   Genes: U9S_RS13200
   Rhea 27677; KEGG R01137; MetaNetX MNXR101940

21. Deoxyuridine Kinase (ATP:Deoxyuridine) (DURIK1), EC 2.7.1.145, 2.7.1.21
   ATP + Deoxyuridine => ADP + dUMP + H+  (cytosol)
   Genes: U9S_RS14385
   Rhea 28209; KEGG R02099; MetaNetX MNXR97817

22. Thymidylate Synthase (TMDS), EC 2.1.1.45
   dUMP + 5,10-Methylenetetrahydrofolate => 7,8-Dihydrofolate + dTMP  (cytosol)
   Genes: 1158548.3.1257_20.peg
   KEGG R02101; MetaNetX MNXR104889

23. DTMP Kinase (DTMPK), EC 2.7.4.12, 2.7.4.13, 2.7.4.9
   ATP + dTMP => ADP + dTDP  (cytosol)
   Genes: U9S_RS11295
   Rhea 13520; KEGG R02094; MetaNetX MNXR97804

24. adenylate kinase (dTTP) (ADK10)
   AMP + dTTP <=> ADP + dTDP  (cytosol)
   Genes: 1158548.3.88_17.peg

25. Nucleoside-Diphosphate Kinase (ATP:dTDP) (NDPK4), EC 2.7.4.6
   ATP + dTDP <=> ADP + dTTP  (cytosol)
   Genes: U9S_RS13200
   Rhea 27685; KEGG R02093; MetaNetX MNXR101937

26. Deoxyuridine Phosphorylase (DURIPP), EC 2.4.2.1, 2.4.2.2, 2.4.2.3, 2.4.2.4
   Deoxyuridine + phosphate <=> 2-Deoxy-D-ribose 1-phosphate + uracil  (cytosol)
   Genes: (U9S_RS03455 or U9S_RS03450) or U9S_RS03410
   Rhea 22827; KEGG R02484; MetaNetX MNXR97818

27. Nucleoside-Diphosphate Kinase (ATP:GDP) (NDPK1), EC 2.7.4.6
   ATP + GDP <=> ADP + GTP  (cytosol)
   Genes: U9S_RS13200
   Rhea 27689; KEGG R00330; MetaNetX MNXR96119

28. Nucleoside-Diphosphate Kinase (ATP:UDP) (NDPK2), EC 2.7.4.6
   ATP + UDP <=> ADP + UTP  (cytosol)
   Genes: 1158548.3.2039_16.peg
   Rhea 25101; KEGG R00156; MetaNetX MNXR101935

29. CTP Synthase (NH3) (CTPS1), EC 6.3.4.2
   ATP + Ammonium + UTP => ADP + CTP + 2 H+ + phosphate  (cytosol)
   Genes: U9S_RS11425
   Rhea 16600; KEGG R00571; MetaNetX MNXR96944

30. UTPcytidine 5-phosphotransferase (CYTDK4), EC 2.7.1.48
   Cytidine + UTP => CMP + H+ + UDP  (cytosol)
   Genes: U9S_RS04030
   MetaNetX MNXR73672

31. ribonucleoside-triphosphate reductase (UTP) (RNTR4), EC 1.17.4.2
   Reduced thioredoxin + UTP => dUTP + H2O + Oxidized thioredoxin  (cytosol)
   Genes: U9S_RS11255
   KEGG R02023; MetaNetX MNXR104079

32. adenylate kinase (dUTP) (ADK11)
   AMP + dUTP <=> ADP + dUDP  (cytosol)
   Genes: 1158548.3.88_17.peg

33. Nucleoside-Diphosphate Kinase (ATP:dUDP) (NDPK6), EC 2.7.4.6
   ATP + dUDP <=> ADP + dUTP  (cytosol)
   Genes: U9S_RS13200
   Rhea 28585; KEGG R02331; MetaNetX MNXR101938

34. Uridine triphosphate:AMP phosphotransferase (UTPATPT), EC 2.7.4.10
   AMP + UTP <=> ADP + UDP  (cytosol)
   Genes: 1158548.3.88_17.peg
   MetaNetX MNXR73615

35. Purine-Nucleoside Phosphorylase (Adenosine) (PUNP1), EC 2.4.2.1
   Adenosine + phosphate <=> Adenine + alpha-D-Ribose 1-phosphate  (cytosol)
   Genes: U9S_RS03450 or U9S_RS03455
   Rhea 27645; KEGG R01561; MetaNetX MNXR103343

36. adenine deaminase (ADD), EC 3.5.4.2
   Adenine + H2O + H+ => Hypoxanthine + Ammonium  (cytosol)
   Genes: U9S_RS15205
   Rhea 23691; KEGG R01244; MetaNetX MNXR95443

37. Purine-Nucleoside Phosphorylase (Xanthosine) (PUNP7), EC 2.4.2.-, 2.4.2.1
   phosphate + xanthosine <=> alpha-D-Ribose 1-phosphate + Xanthine  (cytosol)
   Genes: U9S_RS03455 or U9S_RS03450
   Rhea 27641; KEGG R02297; MetaNetX MNXR103349

38. Ribonucleoside-Diphosphate Reductase (ADP) (RNDR1), EC 1.17.4.1
   ADP + Reduced thioredoxin => dADP + H2O + Oxidized thioredoxin  (cytosol)
   Genes: U9S_RS14820 and U9S_RS13110 and U9S_RS14815
   KEGG R02017; MetaNetX MNXR104060

39. Ribonucleoside-Diphosphate Reductase (GDP) (RNDR2), EC 1.17.4.1
   GDP + Reduced thioredoxin => dGDP + H2O + Oxidized thioredoxin  (cytosol)
   Genes: U9S_RS14820 and U9S_RS13110 and U9S_RS14815
   KEGG R02019; MetaNetX MNXR104062

40. adenylate kinase (dGTP) (ADK9)
   AMP + dGTP <=> ADP + dGDP  (cytosol)
   Genes: 1158548.3.88_17.peg

41. Deoxyguanylate Kinase (dGMP:ATP) (DGK1), EC 2.7.4.12, 2.7.4.13, 2.7.4.8
   ATP + dGMP <=> ADP + dGDP  (cytosol)
   Genes: U9S_RS07880 or U9S_RS06000
   Rhea 12700; KEGG R02090; MetaNetX MNXR97320

42. Nucleoside-Diphosphate Kinase (ATP:dGDP) (NDPK5), EC 2.7.4.6
   ATP + dGDP <=> ADP + dGTP  (cytosol)
   Genes: U9S_RS13200
   Rhea 27693; KEGG R01857; MetaNetX MNXR96118

43. Nucleoside triphosphate tripolyhydrolase (NTPTP1), EC 3.1.5.1
   dGTP + H2O => Deoxyguanosine + triphosphate(5-)  (cytosol)
   Genes: U9S_RS12590
   MetaNetX MNXR69563

44. ATP:Deoxyguanosine 5-Phosphotransferase (r0456), EC 2.7.1.113
   ATP + Deoxyguanosine => ADP + dGMP + H+  (cytosol)
   Genes: (U9S_RS04225 or U9S_RS05200 or U9S_RS13240) and (U9S_RS04225 or U9S_RS13240 or U9S_RS05200)
   MetaNetX MNXR1527

45. adenylate kinase (Inorganic triphosphate) (ADK2), EC 2.7.4.3
   AMP + triphosphate(5-) <=> ADP + Diphosphate  (cytosol)
   Genes: U9S_RS03605
   MetaNetX MNXR480

46. Ribonucleoside-Diphosphate Reductase (UDP) (RNDR4), EC 1.17.4.1
   Reduced thioredoxin + UDP => dUDP + H2O + Oxidized thioredoxin  (cytosol)
   Genes: U9S_RS13110 and U9S_RS14815 and U9S_RS14820
   KEGG R02018; MetaNetX MNXR104066

47. ribonucleoside-triphosphate reductase (ATP) (RNTR1), EC 1.17.4.2
   ATP + Reduced thioredoxin => dATP + H2O + Oxidized thioredoxin  (cytosol)
   Genes: U9S_RS11255
   KEGG R02014; MetaNetX MNXR104070

48. ribonucleoside-triphosphate reductase (GTP) (RNTR2), EC 1.17.4.2
   GTP + Reduced thioredoxin => dGTP + H2O + Oxidized thioredoxin  (cytosol)
   Genes: U9S_RS11255
   KEGG R02020; MetaNetX MNXR104073

49. Thymidine Kinase (ATP:Thymidine) (TMDK1), EC 2.7.1.145, 2.7.1.21
   ATP + Thymidine => ADP + dTMP + H+  (cytosol)
   Genes: U9S_RS14385
   KEGG R01567; MetaNetX MNXR104885

50. uridylate kinase (UMP) (URIDK1), EC 2.7.4.22
   ATP + UMP => ADP + UDP  (cytosol)
   Genes: 1158548.3.719_15.peg

51. Adenylosuccinate Synthase (ADSS), EC 6.3.4.4
   L-aspartate + GTP + IMP => N6-(1,2-Dicarboxyethyl)-AMP + GDP + 2 H+ + phosphate  (cytosol)
   Genes: 1158548.3.30.peg
   Rhea 15756; KEGG R01135; MetaNetX MNXR95495

52. ITPcytidine 5-phosphotransferase (CYTDK3), EC 2.7.4.14
   Cytidine + ITP(3-) => CMP + H+ + IDP(3-)  (cytosol)
   Genes: U9S_RS09385
   MetaNetX MNXR73711

53. Nucleoside-Diphosphate Kinase (ATP:IDP) (NDPK9), EC 2.7.4.6
   ATP + IDP(3-) <=> ADP + ITP(3-)  (cytosol)
   Genes: U9S_RS13200
   Rhea 30350; KEGG R00722; MetaNetX MNXR101941

54. Guanylate Kinase (GMP:ATP) (GK1), EC 2.7.4.8
   ATP + GMP <=> ADP + GDP  (cytosol)
   Genes: U9S_RS07880 or U9S_RS06000
   Rhea 20783; KEGG R00332; MetaNetX MNXR100144

55. GMP Reductase (GMPR), EC 1.7.1.7
   GMP + 2 H+ + NADPH => IMP + NADP+ + Ammonium  (cytosol)
   Genes: 1158548.3.1158.peg
   Rhea 17188; KEGG R01134; MetaNetX MNXR100382

56. IMP Dehydrogenase (IMPD), EC 1.1.1.205
   H2O + IMP + NAD+ => H+ + NADH + Xanthosine 5-phosphate  (cytosol)
   Genes: 1158548.3.44_19.peg
   Rhea 11711; KEGG R01130; MetaNetX MNXR100830

57. GMP Synthase (GMPS2), EC 6.3.5.2
   ATP + L-glutamine + H2O + Xanthosine 5-phosphate => AMP + L-glutamate + GMP + 2 H+ + Diphosphate  (cytosol)
   Genes: 1158548.3.4_17.peg
   Rhea 11683; KEGG R01231; MetaNetX MNXR100384

Genes: U9S_RS15205, 1158548.3.88_17.peg, U9S_RS03605, U9S_RS15015, U9S_RS13620, 1158548.3.30.peg, U9S_RS11425, U9S_RS04030, U9S_RS09385, U9S_RS05200, U9S_RS13240, U9S_RS04225, U9S_RS07880, U9S_RS06000, U9S_RS11295, U9S_RS14385, U9S_RS03455, U9S_RS03450, U9S_RS03410, 1158548.3.1158.peg, 1158548.3.4_17.peg, 1158548.3.44_19.peg, U9S_RS13200, 1158548.3.2039_16.peg, U9S_RS12590, U9S_RS14820, U9S_RS13110, U9S_RS14815, U9S_RS11255, 1158548.3.1257_20.peg, 1158548.3.719_15.peg